A KEGG organism pathway
Organism: Spiroplasma mirum ATCC 29335 (Prokaryotes > Bacteria > Mycoplasmatota > Spiroplasma)
Genes are placed on KEGG's reference pathway by orthology. The organism may not use every step.

Reactions:
  D-Tagatose 6-phosphate <=> D-Tagatose 1,6-bisphosphate. D-Tagatose 6-phosphate + ATP <=> D-Tagatose 1,6-bisphosphate + ADP (R03236, EC 2.7.1.11). Catalysed by 6-phosphofructokinase 1: SMM_0693.
  D-Tagatose 6-phosphate <=> D-Tagatose 1,6-bisphosphate. CTP + D-Tagatose 6-phosphate <=> CDP + D-Tagatose 1,6-bisphosphate (R03237, EC 2.7.1.11). Catalysed by 6-phosphofructokinase 1: SMM_0693.
  D-Tagatose 6-phosphate <=> D-Tagatose 1,6-bisphosphate. UTP + D-Tagatose 6-phosphate <=> UDP + D-Tagatose 1,6-bisphosphate (R03238, EC 2.7.1.11). Catalysed by 6-phosphofructokinase 1: SMM_0693.
  D-Tagatose 6-phosphate <=> D-Tagatose 1,6-bisphosphate. ITP + D-Tagatose 6-phosphate <=> IDP + D-Tagatose 1,6-bisphosphate (R03239, EC 2.7.1.11). Catalysed by 6-phosphofructokinase 1: SMM_0693.
  D-Glucose 1-phosphate <=> alpha-D-Glucose 6-phosphate (R00959, EC 5.4.2.2). Catalysed by phosphoglucomutase: SMM_0981.

Name of this pathway: Galactose metabolism - Spiroplasma mirum ATCC 29335
KEGG pathway smir00052
Class: Metabolism > Carbohydrate metabolism
